AGORA2 Blautia nov ERR2230099: Nucleotide interconversion
Organism: Blautia nov ERR2230099
43 reactions and 36 genes.

reaction | equation | compartment | EC | gene rule | PMID
2,3-Cyclic UMP 3-nucleotidohydrolase | 2,3-cyclic UMP(1-) + H2O → 3-UMP(2-) + H+ | cytosol | 3.1.4.16 | ERR2230099.contigs.RAST.CDS.381 | -
2,3-Cyclic CMP 3-nucleotidohydrolase | 2,3-Cyclic CMP + H2O → 3-cmp + H+ | cytosol | 3.1.4.16 | ERR2230099.contigs.RAST.CDS.381 | -
2,3-Cyclic AMP 3-nucleotidohydrolase | 2,3-Cyclic AMP + H2O → 3-AMP(2-) + H+ | cytosol | 3.1.4.16 | ERR2230099.contigs.RAST.CDS.381 | -
2,3-Cyclic GMP 3-nucleotidohydrolase | 2,3-Cyclic GMP + H2O → 3-GMP + H+ | cytosol | 3.1.4.16 | ERR2230099.contigs.RAST.CDS.381 | -
Adenylate Kinase | AMP + ATP ⇌ 2 ADP | cytosol | 2.7.4.3 | ERR2230099.contigs.RAST.CDS.1954 | -
ADPribose Diphosphatase | ADPribose + H2O → AMP + 2 H+ + alpha-D-Ribose 5-phosphate | cytosol | 3.6.1.13 | ERR2230099.contigs.RAST.CDS.3078 or ERR2230099.contigs.RAST.CDS.3024 | -
Adenylosuccinate Synthase | L-aspartate + GTP + IMP → N6-(1,2-Dicarboxyethyl)-AMP + GDP + 2 H+ + phosphate | cytosol | 6.3.4.4 | ERR2230099.contigs.RAST.CDS.3551 | -
3, 5-Bisphosphate Nucleotidase | H2O + adenosine 3,5-bismonophosphate(4-) → AMP + phosphate | cytosol | 3.1.3.7, 3.1.3.97 | - | -
ATPcytidine 5-Phosphotransferase | ATP + Cytidine → ADP + CMP + H+ | cytosol | 2.7.1.213, 2.7.1.48 | ERR2230099.contigs.RAST.CDS.2058 or ERR2230099.contigs.RAST.CDS.2295 | -
cytidine kinase (GTP) | Cytidine + GTP → CMP + GDP + H+ | cytosol | 2.7.1.213, 2.7.1.48 | ERR2230099.contigs.RAST.CDS.2058 or ERR2230099.contigs.RAST.CDS.2295 | -
ITPcytidine 5-phosphotransferase | Cytidine + ITP(3-) → CMP + H+ + IDP(3-) | cytosol | 2.7.4.14 | ERR2230099.contigs.RAST.CDS.2680 or ERR2230099.contigs.RAST.CDS.1810 or ERR2230099.contigs.RAST.CDS.2340 or ERR2230099.contigs.RAST.CDS.971 or ERR2230099.contigs.RAST.CDS.2383 or ERR2230099.contigs.RAST.CDS.68 or ERR2230099.contigs.RAST.CDS.2165 | -
Cytidylate Kinase (CMP) | ATP + CMP ⇌ ADP + CDP | cytosol | 2.7.4.14, 2.7.4.25 | ERR2230099.contigs.RAST.CDS.2165 or ERR2230099.contigs.RAST.CDS.2383 or ERR2230099.contigs.RAST.CDS.68 or ERR2230099.contigs.RAST.CDS.971 or ERR2230099.contigs.RAST.CDS.2680 or ERR2230099.contigs.RAST.CDS.2340 or ERR2230099.contigs.RAST.CDS.1810 | -
Nucleoside-Diphosphate Kinase (ATP:CDP) | ATP + CDP ⇌ ADP + CTP | cytosol | 2.7.4.6 | - | -
ribonucleoside-triphosphate reductase (CTP) | CTP + Reduced thioredoxin → dCTP + H2O + Oxidized thioredoxin | cytosol | 1.17.4.2 | ERR2230099.contigs.RAST.CDS.1723 or ERR2230099.contigs.RAST.CDS.1764 | -
Cytidylate Kinase (dCMP) | ATP + dCMP ⇌ ADP + dCDP | cytosol | 2.7.4.13, 2.7.4.14, 2.7.4.25 | ERR2230099.contigs.RAST.CDS.68 or ERR2230099.contigs.RAST.CDS.2383 or ERR2230099.contigs.RAST.CDS.1810 or ERR2230099.contigs.RAST.CDS.2680 or ERR2230099.contigs.RAST.CDS.2340 or ERR2230099.contigs.RAST.CDS.971 or ERR2230099.contigs.RAST.CDS.2165 | -
Deoxyadenosine Deaminase | 2-deoxyadenosine + H2O + H+ → Deoxyinosine + Ammonium | cytosol | 3.5.4.4 | ERR2230099.contigs.RAST.CDS.2966 or ERR2230099.contigs.RAST.CDS.3323 | -
Deoxyguanylate Kinase (dGMP:ATP) | ATP + dGMP ⇌ ADP + dGDP | cytosol | 2.7.4.12, 2.7.4.13, 2.7.4.8 | ERR2230099.contigs.RAST.CDS.2355 or ERR2230099.contigs.RAST.CDS.2903 | -
Deoxyuridine Kinase (ATP:Deoxyuridine) | ATP + Deoxyuridine → ADP + dUMP + H+ | cytosol | 2.7.1.145, 2.7.1.21 | ERR2230099.contigs.RAST.CDS.3083 | -
Thymidylate Synthase | dUMP + 5,10-Methylenetetrahydrofolate → 7,8-Dihydrofolate + dTMP | cytosol | 2.1.1.45 | ERR2230099.contigs.RAST.CDS.1275 | -
DTMP Kinase | ATP + dTMP → ADP + dTDP | cytosol | 2.7.4.12, 2.7.4.13, 2.7.4.9 | - | -
Nucleoside-Diphosphate Kinase (ATP:dTDP) | ATP + dTDP ⇌ ADP + dTTP | cytosol | 2.7.4.6 | - | -
Deoxyuridine Phosphorylase | Deoxyuridine + phosphate ⇌ 2-Deoxy-D-ribose 1-phosphate + uracil | cytosol | 2.4.2.1, 2.4.2.2, 2.4.2.3, 2.4.2.4 | ERR2230099.contigs.RAST.CDS.3049 | -
IMP Dehydrogenase | H2O + IMP + NAD+ → H+ + NADH + Xanthosine 5-phosphate | cytosol | 1.1.1.205 | ERR2230099.contigs.RAST.CDS.1307 or ERR2230099.contigs.RAST.CDS.1761 | -
GMP Synthase | ATP + L-glutamine + H2O + Xanthosine 5-phosphate → AMP + L-glutamate + GMP + 2 H+ + Diphosphate | cytosol | 6.3.5.2 | ERR2230099.contigs.RAST.CDS.2935 | -
Guanylate Kinase (GMP:ATP) | ATP + GMP ⇌ ADP + GDP | cytosol | 2.7.4.8 | ERR2230099.contigs.RAST.CDS.2903 or ERR2230099.contigs.RAST.CDS.2355 | -
guanylate kinase (GMPdATP) | dATP + GMP ⇌ dADP + GDP | cytosol | 2.7.4.8 | ERR2230099.contigs.RAST.CDS.2355 or ERR2230099.contigs.RAST.CDS.2903 | -
ATP:AMP Phosphotransferase Ec:2.7.4.11 | ATP + dAMP(2-) ⇌ ADP + dADP | cytosol | 2.7.4.11 | ERR2230099.contigs.RAST.CDS.1954 | -
Nucleoside-Diphosphate Kinase (ATP:GDP) | ATP + GDP ⇌ ADP + GTP | cytosol | 2.7.4.6 | - | -
Nucleoside-Diphosphate Kinase (ATP:UDP) | ATP + UDP ⇌ ADP + UTP | cytosol | 2.7.4.6 | - | -
CTP Synthase (NH3) | ATP + Ammonium + UTP → ADP + CTP + 2 H+ + phosphate | cytosol | 6.3.4.2 | ERR2230099.contigs.RAST.CDS.3670 | -
UTPcytidine 5-phosphotransferase | Cytidine + UTP → CMP + H+ + UDP | cytosol | 2.7.1.48 | ERR2230099.contigs.RAST.CDS.2058 or ERR2230099.contigs.RAST.CDS.2295 | -
ribonucleoside-triphosphate reductase (UTP) | Reduced thioredoxin + UTP → dUTP + H2O + Oxidized thioredoxin | cytosol | 1.17.4.2 | ERR2230099.contigs.RAST.CDS.1764 or ERR2230099.contigs.RAST.CDS.1723 | -
Purine-Nucleoside Phosphorylase (Adenosine) | Adenosine + phosphate ⇌ Adenine + alpha-D-Ribose 1-phosphate | cytosol | 2.4.2.1 | ERR2230099.contigs.RAST.CDS.3049 | -
adenine deaminase | Adenine + H2O + H+ → Hypoxanthine + Ammonium | cytosol | 3.5.4.2 | ERR2230099.contigs.RAST.CDS.1319 | -
hypoxanthine dehydrogenase | H2O + Hypoxanthine + NAD+ → H+ + NADH + Xanthine | cytosol | 1.17.1.4 | (ERR2230099.contigs.RAST.CDS.2192 or ERR2230099.contigs.RAST.CDS.2195) or (ERR2230099.contigs.RAST.CDS.2227 or ERR2230099.contigs.RAST.CDS.2191) or ERR2230099.contigs.RAST.CDS.2190 | -
Purine-Nucleoside Phosphorylase (Xanthosine) | phosphate + xanthosine ⇌ alpha-D-Ribose 1-phosphate + Xanthine | cytosol | 2.4.2.-, 2.4.2.1 | ERR2230099.contigs.RAST.CDS.3049 | -
ribonucleoside-triphosphate reductase (ATP) | ATP + Reduced thioredoxin → dATP + H2O + Oxidized thioredoxin | cytosol | 1.17.4.2 | ERR2230099.contigs.RAST.CDS.1764 or ERR2230099.contigs.RAST.CDS.1723 | -
ribonucleoside-triphosphate reductase (GTP) | GTP + Reduced thioredoxin → dGTP + H2O + Oxidized thioredoxin | cytosol | 1.17.4.2 | ERR2230099.contigs.RAST.CDS.1723 or ERR2230099.contigs.RAST.CDS.1764 | -
Nucleoside triphosphate tripolyhydrolase | dGTP + H2O → Deoxyguanosine + triphosphate(5-) | cytosol | 3.1.5.1 | ERR2230099.contigs.RAST.CDS.2290 | -
adenylate kinase (Inorganic triphosphate) | AMP + triphosphate(5-) ⇌ ADP + Diphosphate | cytosol | 2.7.4.3 | ERR2230099.contigs.RAST.CDS.1954 | -
Sulfate Adenylyltransferase | ATP + H+ + sulfate → 5-adenylyl sulfate(2-) + Diphosphate | cytosol | 2.7.7.4 | ERR2230099.contigs.RAST.CDS.2098 or ERR2230099.contigs.RAST.CDS.2097 | -
Thymidine Kinase (ATP:Thymidine) | ATP + Thymidine → ADP + dTMP + H+ | cytosol | 2.7.1.145, 2.7.1.21 | ERR2230099.contigs.RAST.CDS.3083 | -
UMP Kinase | ATP + UMP ⇌ ADP + UDP | cytosol | 2.7.4.14, 2.7.4.22, 2.7.4.4 | - | -

Genes: ERR2230099.contigs.RAST.CDS.381, ERR2230099.contigs.RAST.CDS.1319, ERR2230099.contigs.RAST.CDS.1954, ERR2230099.contigs.RAST.CDS.3078, ERR2230099.contigs.RAST.CDS.3024, ERR2230099.contigs.RAST.CDS.3551, ERR2230099.contigs.RAST.CDS.3670, ERR2230099.contigs.RAST.CDS.2058, ERR2230099.contigs.RAST.CDS.2295, ERR2230099.contigs.RAST.CDS.2680, ERR2230099.contigs.RAST.CDS.1810, ERR2230099.contigs.RAST.CDS.2340, ERR2230099.contigs.RAST.CDS.971, ERR2230099.contigs.RAST.CDS.2383, ERR2230099.contigs.RAST.CDS.68, ERR2230099.contigs.RAST.CDS.2165, ERR2230099.contigs.RAST.CDS.2966, ERR2230099.contigs.RAST.CDS.3323, ERR2230099.contigs.RAST.CDS.2355, ERR2230099.contigs.RAST.CDS.2903, ERR2230099.contigs.RAST.CDS.3083, ERR2230099.contigs.RAST.CDS.3049, ERR2230099.contigs.RAST.CDS.2935, ERR2230099.contigs.RAST.CDS.2192, ERR2230099.contigs.RAST.CDS.2195, ERR2230099.contigs.RAST.CDS.2227, ERR2230099.contigs.RAST.CDS.2191, ERR2230099.contigs.RAST.CDS.2190, ERR2230099.contigs.RAST.CDS.1307, ERR2230099.contigs.RAST.CDS.1761, ERR2230099.contigs.RAST.CDS.2290, ERR2230099.contigs.RAST.CDS.1764, ERR2230099.contigs.RAST.CDS.1723, ERR2230099.contigs.RAST.CDS.2098, ERR2230099.contigs.RAST.CDS.2097, ERR2230099.contigs.RAST.CDS.1275